De Novo Triacylglycerol Biosynthesis TG(a-25:0/15:0/i-15:0) (SMP0038871, PW039775)

Organism: Homo sapiens
Category: Metabolic

Steps:
1. NADH + Dihydroxyacetone phosphate + Hydrogen Ion => NAD + Glycerol 3-phosphate; catalyst: Glycerol-3-phosphate dehydrogenase [NAD(+)], cytoplasmic (GPD1)
2. Anteisopentacosanoyl-CoA + Glycerol 3-phosphate => Coenzyme A + LPA(a-25:0/0:0); catalyst: Glycerol-3-phosphate acyltransferase 1, mitochondrial (GPAM)
3. LPA(a-25:0/0:0) + Pentadecanoyl-CoA => Coenzyme A + PA(a-25:0/15:0); catalyst: 1-acyl-sn-glycerol-3-phosphate acyltransferase alpha (AGPAT1)
4. PA(a-25:0/15:0) + Water => DG(a-25:0/15:0/0:0) + Phosphate; catalyst: Phosphatidate phosphatase LPIN1 (LPIN1)
5. DG(a-25:0/15:0/0:0) + Isopentadecanoyl-CoA => Coenzyme A + TG(a-25:0/15:0/i-15:0); catalyst: Diacylglycerol O-acyltransferase 1 (DGAT1)

Linked pathways:
Glycolysis via Dihydroxyacetone phosphate

Proteins:
Glycerol-3-phosphate acyltransferase 1, mitochondrial (GPAM, Q9HCL2); Glycerol-3-phosphate dehydrogenase [NAD(+)], cytoplasmic (GPD1, P21695); 1-acyl-sn-glycerol-3-phosphate acyltransferase alpha (AGPAT1, Q99943); Diacylglycerol O-acyltransferase 1 (DGAT1, O75907); Phosphatidate phosphatase LPIN1 (LPIN1, Q14693)

Metabolites:
Anteisopentacosanoyl-CoA; Coenzyme A; DG(a-25:0/15:0/0:0); Dihydroxyacetone phosphate; Glycerol 3-phosphate; Hydrogen Ion; Isopentadecanoyl-CoA; LPA(a-25:0/0:0); NAD; NADH; PA(a-25:0/15:0); Pentadecanoyl-CoA; Phosphate; TG(a-25:0/15:0/i-15:0); Water

Summary:
A triglyceride (TG, triacylglycerol, TAG, or triacylglyceride) is an ester derived from glycerol and three fatty acids. Triglycerides are the main constituents of body fat in humans and other animals, as well as vegetable fat. They are also present in the blood to enable the bidirectional transference of adipose fat and blood glucose from the liver, and are a major component of human skin oils. (Wikipedia) De novo biosynthesis of triglycerides is also known as the phosphatidic acid pathway, and it is mainly associated with the liver and adipose tissue. All membrane-localized enzymes are coloured dark green in the image. First, dihydroxyacetone phosphate (or glycerone phosphate) from glycolysis is used by the cytosolic enzyme glycerol-3-phosphate dehydrogenase [NAD(+)] to synthesize sn-glycerol 3-phosphate. Second, the mitochondrial outer membrane enzyme glycerol-3-phosphate acyltransferase esterifies an acyl-group to the sn-1 position of sn-glycerol 3-phosphate to form 1-acyl-sn-glycerol 3-phosphate (lysophosphatidic acid or LPA). The next three steps are localized to the endoplasmic reticulum membrane. The enzyme 1-acyl-sn-glycerol-3-phosphate acyltransferase converts LPA into phosphatidic acid (1,2-diacyl-sn-glycerol 3-phosphate) by esterifying an acyl-group to the sn-2 position of the glycerol backbone. Next, magnesium-dependent phosphatidate phosphatase catalyzes the conversion of phosphatidic acid into diacylglycerol. Last, the enzyme diacylglycerol O-acyltransferase synthesizes triacylglycerol from diacylglycerol and a fatty acyl-CoA.

References:
PMID 18238778, PMID 21873652, PMID 16214399, PMID 8944226, PMID 24549054, PMID 7772607, PMID 14702039, PMID 17974005